A KEGG organism pathway
Organism: Cruoricaptor ignavus (Prokaryotes > Bacteria > Bacteroidota > Cruoricaptor)
Derived from the reference map by orthology, which does not show that the pathway is active here.
Only part of this genome's gene assignments is listed here.

Reaction sequence 1:
(1) Acetyl-[acyl-carrier protein] + Malonyl-[acyl-carrier protein] => Acetoacetyl-[acp]. Acetyl-[acyl-carrier protein] + Malonyl-[acyl-carrier protein] <=> Acetoacetyl-[acp] + CO2 + Acyl-carrier protein (R04355, EC 2.3.1.179, 2.3.1.41). Catalysed by 3-oxoacyl-[acyl-carrier-protein] synthase I: IMZ16_07670; 3-oxoacyl-[acyl-carrier-protein] synthase II: fabF (IMZ16_04770), IMZ16_07725.
(2) Acetoacetyl-[acp] => (3R)-3-Hydroxybutanoyl-[acyl-carrier protein]. (3R)-3-Hydroxybutanoyl-[acyl-carrier protein] + NADP+ <=> Acetoacetyl-[acp] + NADPH + H+ (R04533, EC 1.1.1.100). Catalysed by 3-oxoacyl-[acyl-carrier protein] reductase: fabG (IMZ16_06515), fabG (IMZ16_07665).
(3) (3R)-3-Hydroxybutanoyl-[acyl-carrier protein] => But-2-enoyl-[acyl-carrier protein]. (3R)-3-Hydroxybutanoyl-[acyl-carrier protein] <=> But-2-enoyl-[acyl-carrier protein] + H2O (R04428, EC 4.2.1.59). Catalysed by 3-hydroxyacyl-[acyl-carrier-protein] dehydratase: IMZ16_07705; UDP-3-O-[3-hydroxymyristoyl] N-acetylglucosamine deacetylase / 3-hydroxyacyl-[acyl-carrier-protein] dehydratase: IMZ16_08500.
(4) But-2-enoyl-[acyl-carrier protein] => Butyryl-[acp]. Butyryl-[acp] + NAD+ <=> But-2-enoyl-[acyl-carrier protein] + NADH + H+ (R04429, EC 1.3.1.9). Catalysed by enoyl-[acyl-carrier protein] reductase I: IMZ16_00630; enoyl-[acyl-carrier protein] reductase II: IMZ16_02775. Alternatively: Butyryl-[acp] + NADP+ <=> But-2-enoyl-[acyl-carrier protein] + NADPH + H+ (R04430, EC 1.3.1.10). Catalysed by enoyl-[acyl-carrier protein] reductase I: IMZ16_00630.
(5) Butyryl-[acp] + Malonyl-[acyl-carrier protein] => 3-Oxohexanoyl-[acp]. Butyryl-[acp] + Malonyl-[acyl-carrier protein] <=> 3-Oxohexanoyl-[acp] + CO2 + Acyl-carrier protein (R04952, EC 2.3.1.179, 2.3.1.41). Catalysed by 3-oxoacyl-[acyl-carrier-protein] synthase I: IMZ16_07670; 3-oxoacyl-[acyl-carrier-protein] synthase II: fabF, IMZ16_07725.
(6) 3-Oxohexanoyl-[acp] => (3R)-3-Hydroxyhexanoyl-[acyl-carrier protein]. (3R)-3-Hydroxyhexanoyl-[acyl-carrier protein] + NADP+ <=> 3-Oxohexanoyl-[acp] + NADPH + H+ (R04953, EC 1.1.1.100). Catalysed by 3-oxoacyl-[acyl-carrier protein] reductase: fabG.
(7) (3R)-3-Hydroxyhexanoyl-[acyl-carrier protein] => trans-Hex-2-enoyl-[acp]. (3R)-3-Hydroxyhexanoyl-[acyl-carrier protein] <=> trans-Hex-2-enoyl-[acp] + H2O (R04954, EC 4.2.1.59). Catalysed by 3-hydroxyacyl-[acyl-carrier-protein] dehydratase: IMZ16_07705; UDP-3-O-[3-hydroxymyristoyl] N-acetylglucosamine deacetylase / 3-hydroxyacyl-[acyl-carrier-protein] dehydratase: IMZ16_08500.
(8) trans-Hex-2-enoyl-[acp] => Hexanoyl-[acp]. Hexanoyl-[acp] + NAD+ <=> trans-Hex-2-enoyl-[acp] + NADH + H+ (R04955, EC 1.3.1.9). Catalysed by enoyl-[acyl-carrier protein] reductase I: IMZ16_00630; enoyl-[acyl-carrier protein] reductase II: IMZ16_02775. Alternatively: Hexanoyl-[acp] + NADP+ <=> trans-Hex-2-enoyl-[acp] + NADPH + H+ (R04956, EC 1.3.1.10). Catalysed by enoyl-[acyl-carrier protein] reductase I: IMZ16_00630.
(9) Hexanoyl-[acp] + Malonyl-[acyl-carrier protein] => 3-Oxooctanoyl-[acp]. Hexanoyl-[acp] + Malonyl-[acyl-carrier protein] <=> 3-Oxooctanoyl-[acp] + CO2 + Acyl-carrier protein (R04957, EC 2.3.1.179, 2.3.1.41). Catalysed by 3-oxoacyl-[acyl-carrier-protein] synthase I: IMZ16_07670; 3-oxoacyl-[acyl-carrier-protein] synthase II: fabF, IMZ16_07725.
(10) 3-Oxooctanoyl-[acp] => (3R)-3-Hydroxyoctanoyl-[acyl-carrier protein]. (3R)-3-Hydroxyoctanoyl-[acyl-carrier protein] + NADP+ <=> 3-Oxooctanoyl-[acp] + NADPH + H+ (R04536, EC 1.1.1.100). Catalysed by 3-oxoacyl-[acyl-carrier protein] reductase: fabG.
(11) (3R)-3-Hydroxyoctanoyl-[acyl-carrier protein] => trans-Oct-2-enoyl-[acp]. (3R)-3-Hydroxyoctanoyl-[acyl-carrier protein] <=> trans-Oct-2-enoyl-[acp] + H2O (R04537, EC 4.2.1.59). Catalysed by 3-hydroxyacyl-[acyl-carrier-protein] dehydratase: IMZ16_07705; UDP-3-O-[3-hydroxymyristoyl] N-acetylglucosamine deacetylase / 3-hydroxyacyl-[acyl-carrier-protein] dehydratase: IMZ16_08500.
(12) trans-Oct-2-enoyl-[acp] => Octanoyl-[acp]. Octanoyl-[acp] + NAD+ <=> trans-Oct-2-enoyl-[acp] + NADH + H+ (R04958, EC 1.3.1.9). Catalysed by enoyl-[acyl-carrier protein] reductase I: IMZ16_00630; enoyl-[acyl-carrier protein] reductase II: IMZ16_02775. Alternatively: Octanoyl-[acp] + NADP+ <=> trans-Oct-2-enoyl-[acp] + NADPH + H+ (R04959, EC 1.3.1.10). Catalysed by enoyl-[acyl-carrier protein] reductase I: IMZ16_00630.
(13) Octanoyl-[acp] + Malonyl-[acyl-carrier protein] => 3-Oxodecanoyl-[acp]. Octanoyl-[acp] + Malonyl-[acyl-carrier protein] <=> 3-Oxodecanoyl-[acp] + CO2 + Acyl-carrier protein (R04960, EC 2.3.1.179, 2.3.1.41). Catalysed by 3-oxoacyl-[acyl-carrier-protein] synthase I: IMZ16_07670; 3-oxoacyl-[acyl-carrier-protein] synthase II: fabF, IMZ16_07725.
(14) 3-Oxodecanoyl-[acp] => (3R)-3-Hydroxydecanoyl-[acyl-carrier protein]. (3R)-3-Hydroxydecanoyl-[acyl-carrier protein] + NADP+ <=> 3-Oxodecanoyl-[acp] + NADPH (R04534, EC 1.1.1.100). Catalysed by 3-oxoacyl-[acyl-carrier protein] reductase: fabG.
(15) (3R)-3-Hydroxydecanoyl-[acyl-carrier protein] => trans-Dec-2-enoyl-[acp]. (3R)-3-Hydroxydecanoyl-[acyl-carrier protein] <=> trans-Dec-2-enoyl-[acp] + H2O (R04535, EC 4.2.1.59). Catalysed by 3-hydroxyacyl-[acyl-carrier-protein] dehydratase: IMZ16_07705; UDP-3-O-[3-hydroxymyristoyl] N-acetylglucosamine deacetylase / 3-hydroxyacyl-[acyl-carrier-protein] dehydratase: IMZ16_08500.
(16) trans-Dec-2-enoyl-[acp] => Decanoyl-[acp]. Decanoyl-[acp] + NAD+ <=> trans-Dec-2-enoyl-[acp] + NADH + H+ (R04961, EC 1.3.1.9). Catalysed by enoyl-[acyl-carrier protein] reductase I: IMZ16_00630; enoyl-[acyl-carrier protein] reductase II: IMZ16_02775. Alternatively: Decanoyl-[acp] + NADP+ <=> trans-Dec-2-enoyl-[acp] + NADPH + H+ (R04962, EC 1.3.1.10). Catalysed by enoyl-[acyl-carrier protein] reductase I: IMZ16_00630.
(17) Decanoyl-[acp] + Malonyl-[acyl-carrier protein] => 3-Oxododecanoyl-[acp]. Decanoyl-[acp] + Malonyl-[acyl-carrier protein] <=> 3-Oxododecanoyl-[acp] + CO2 + Acyl-carrier protein (R04963, EC 2.3.1.179, 2.3.1.41). Catalysed by 3-oxoacyl-[acyl-carrier-protein] synthase I: IMZ16_07670; 3-oxoacyl-[acyl-carrier-protein] synthase II: fabF, IMZ16_07725.
(18) 3-Oxododecanoyl-[acp] => (3R)-3-Hydroxydodecanoyl-[acyl-carrier protein]. (3R)-3-Hydroxydodecanoyl-[acyl-carrier protein] + NADP+ <=> 3-Oxododecanoyl-[acp] + NADPH + H+ (R04964, EC 1.1.1.100). Catalysed by 3-oxoacyl-[acyl-carrier protein] reductase: fabG.
(19) (3R)-3-Hydroxydodecanoyl-[acyl-carrier protein] => trans-Dodec-2-enoyl-[acp]. (3R)-3-Hydroxydodecanoyl-[acyl-carrier protein] <=> trans-Dodec-2-enoyl-[acp] + H2O (R04965, EC 4.2.1.59). Catalysed by 3-hydroxyacyl-[acyl-carrier-protein] dehydratase: IMZ16_07705; UDP-3-O-[3-hydroxymyristoyl] N-acetylglucosamine deacetylase / 3-hydroxyacyl-[acyl-carrier-protein] dehydratase: IMZ16_08500.
(20) trans-Dodec-2-enoyl-[acp] => Dodecanoyl-[acyl-carrier protein]. Dodecanoyl-[acyl-carrier protein] + NAD+ <=> trans-Dodec-2-enoyl-[acp] + NADH + H+ (R04724, EC 1.3.1.9). Catalysed by enoyl-[acyl-carrier protein] reductase I: IMZ16_00630; enoyl-[acyl-carrier protein] reductase II: IMZ16_02775. Alternatively: Dodecanoyl-[acyl-carrier protein] + NADP+ <=> trans-Dodec-2-enoyl-[acp] + NADPH + H+ (R04725, EC 1.3.1.10). Catalysed by enoyl-[acyl-carrier protein] reductase I: IMZ16_00630.
(21) Dodecanoyl-[acyl-carrier protein] + Malonyl-[acyl-carrier protein] => 3-Oxotetradecanoyl-[acp]. Dodecanoyl-[acyl-carrier protein] + Malonyl-[acyl-carrier protein] <=> 3-Oxotetradecanoyl-[acp] + CO2 + Acyl-carrier protein (R04726, EC 2.3.1.179, 2.3.1.41). Catalysed by 3-oxoacyl-[acyl-carrier-protein] synthase I: IMZ16_07670; 3-oxoacyl-[acyl-carrier-protein] synthase II: fabF, IMZ16_07725.
(22) 3-Oxotetradecanoyl-[acp] => (3R)-3-Hydroxytetradecanoyl-[acyl-carrier protein]. (3R)-3-Hydroxytetradecanoyl-[acyl-carrier protein] + NADP+ <=> 3-Oxotetradecanoyl-[acp] + NADPH + H+ (R04566, EC 1.1.1.100). Catalysed by 3-oxoacyl-[acyl-carrier protein] reductase: fabG.
(23) (3R)-3-Hydroxytetradecanoyl-[acyl-carrier protein] => trans-Tetradec-2-enoyl-[acp]. (3R)-3-Hydroxytetradecanoyl-[acyl-carrier protein] <=> trans-Tetradec-2-enoyl-[acp] + H2O (R04568, EC 4.2.1.59). Catalysed by 3-hydroxyacyl-[acyl-carrier-protein] dehydratase: IMZ16_07705; UDP-3-O-[3-hydroxymyristoyl] N-acetylglucosamine deacetylase / 3-hydroxyacyl-[acyl-carrier-protein] dehydratase: IMZ16_08500.
(24) trans-Tetradec-2-enoyl-[acp] => Tetradecanoyl-[acp]. Tetradecanoyl-[acp] + NAD+ <=> trans-Tetradec-2-enoyl-[acp] + NADH + H+ (R04966, EC 1.3.1.9). Catalysed by enoyl-[acyl-carrier protein] reductase I: IMZ16_00630; enoyl-[acyl-carrier protein] reductase II: IMZ16_02775. Alternatively: Tetradecanoyl-[acp] + NADP+ <=> trans-Tetradec-2-enoyl-[acp] + NADPH + H+ (R04967, EC 1.3.1.10). Catalysed by enoyl-[acyl-carrier protein] reductase I: IMZ16_00630.
(25) Tetradecanoyl-[acp] + Malonyl-[acyl-carrier protein] => 3-Oxohexadecanoyl-[acp]. Tetradecanoyl-[acp] + Malonyl-[acyl-carrier protein] <=> 3-Oxohexadecanoyl-[acp] + CO2 + Acyl-carrier protein (R04968, EC 2.3.1.179, 2.3.1.41). Catalysed by 3-oxoacyl-[acyl-carrier-protein] synthase I: IMZ16_07670; 3-oxoacyl-[acyl-carrier-protein] synthase II: fabF, IMZ16_07725.
(26) 3-Oxohexadecanoyl-[acp] => (3R)-3-Hydroxypalmitoyl-[acyl-carrier protein]. (3R)-3-Hydroxypalmitoyl-[acyl-carrier protein] + NADP+ <=> 3-Oxohexadecanoyl-[acp] + NADPH + H+ (R04543, EC 1.1.1.100). Catalysed by 3-oxoacyl-[acyl-carrier protein] reductase: fabG.
(27) (3R)-3-Hydroxypalmitoyl-[acyl-carrier protein] => trans-Hexadec-2-enoyl-[acp]. (3R)-3-Hydroxypalmitoyl-[acyl-carrier protein] <=> trans-Hexadec-2-enoyl-[acp] + H2O (R04544, EC 4.2.1.59). Catalysed by 3-hydroxyacyl-[acyl-carrier-protein] dehydratase: IMZ16_07705; UDP-3-O-[3-hydroxymyristoyl] N-acetylglucosamine deacetylase / 3-hydroxyacyl-[acyl-carrier-protein] dehydratase: IMZ16_08500.
(28) trans-Hexadec-2-enoyl-[acp] => Hexadecanoyl-[acp]. Hexadecanoyl-[acp] + NAD+ <=> trans-Hexadec-2-enoyl-[acp] + NADH + H+ (R04969, EC 1.3.1.9). Catalysed by enoyl-[acyl-carrier protein] reductase I: IMZ16_00630; enoyl-[acyl-carrier protein] reductase II: IMZ16_02775. Alternatively: Hexadecanoyl-[acp] + NADP+ <=> trans-Hexadec-2-enoyl-[acp] + NADPH + H+ (R04970, EC 1.3.1.10). Catalysed by enoyl-[acyl-carrier protein] reductase I: IMZ16_00630.

Reaction sequence 2 (genes listed for only part of it):
(1) Acetyl-CoA => Malonyl-CoA. ATP + Acetyl-CoA + HCO3- <=> ADP + Orthophosphate + Malonyl-CoA (R00742, EC 6.4.1.2). Catalysed by acetyl-CoA carboxylase, biotin carboxylase subunit: accC (IMZ16_08125); acetyl-CoA carboxylase carboxyl transferase subunit alpha: IMZ16_08080; acetyl-CoA carboxylase carboxyl transferase subunit beta: IMZ16_06150; acetyl-CoA carboxylase biotin carboxyl carrier protein: accB (IMZ16_08130).
(2) Malonyl-CoA => Malonyl-[acyl-carrier protein]. Malonyl-CoA + Acyl-carrier protein <=> CoA + Malonyl-[acyl-carrier protein] (R01626, EC 2.3.1.39). Catalysed by [acyl-carrier-protein] S-malonyltransferase: fabD (IMZ16_07620).
(3) From the substrate of step 1: Acetyl-CoA => Acetyl-[acyl-carrier protein]. Reaction R01624.
(4) Acetyl-[acyl-carrier protein] + Malonyl-[acyl-carrier protein] => Acetoacetyl-[acp]. Reaction R04355 (IMZ16_07670, fabF, IMZ16_07725), as in step 1 of reaction sequence 1.
* Alternative to steps 3-4: Acetyl-CoA + Malonyl-[acyl-carrier protein] => Acetoacetyl-[acp]. Acetyl-CoA + Malonyl-[acyl-carrier protein] <=> Acetoacetyl-[acp] + CoA + CO2 (R10707, EC 2.3.1.180). Catalysed by 3-oxoacyl-[acyl-carrier-protein] synthase III: IMZ16_00070, IMZ16_07775.

Further reactions:
* (S)-3-Hydroxyhexadecanoyl-CoA <=> 3-Oxopalmitoyl-CoA. (S)-3-Hydroxyhexadecanoyl-CoA + NAD+ <=> 3-Oxopalmitoyl-CoA + NADH + H+ (R04737, EC 1.1.1.35). Catalysed by 3-hydroxyacyl-CoA dehydrogenase: IMZ16_02280.
* 3-Oxopalmitoyl-CoA <=> Tetradecanoyl-CoA + Acetyl-CoA. Tetradecanoyl-CoA + Acetyl-CoA <=> CoA + 3-Oxopalmitoyl-CoA (R03991, EC 2.3.1.16). Catalysed by acetyl-CoA acyltransferase: IMZ16_02285.
* (S)-3-Hydroxytetradecanoyl-CoA <=> 3-Oxotetradecanoyl-CoA. (S)-3-Hydroxytetradecanoyl-CoA + NAD+ <=> 3-Oxotetradecanoyl-CoA + NADH (R04739, EC 1.1.1.35). Catalysed by 3-hydroxyacyl-CoA dehydrogenase: IMZ16_02280.
* 3-Oxotetradecanoyl-CoA <=> Lauroyl-CoA + Acetyl-CoA. Lauroyl-CoA + Acetyl-CoA <=> CoA + 3-Oxotetradecanoyl-CoA (R03858, EC 2.3.1.16). Catalysed by acetyl-CoA acyltransferase: IMZ16_02285.
* (S)-3-Hydroxydodecanoyl-CoA <=> 3-Oxododecanoyl-CoA. (S)-3-Hydroxydodecanoyl-CoA + NAD+ <=> 3-Oxododecanoyl-CoA + NADH + H+ (R04741, EC 1.1.1.35). Catalysed by 3-hydroxyacyl-CoA dehydrogenase: IMZ16_02280.
* 3-Oxododecanoyl-CoA <=> Decanoyl-CoA + Acetyl-CoA. Decanoyl-CoA + Acetyl-CoA <=> CoA + 3-Oxododecanoyl-CoA (R04742, EC 2.3.1.16). Catalysed by acetyl-CoA acyltransferase: IMZ16_02285.
* (S)-Hydroxydecanoyl-CoA <=> 3-Oxodecanoyl-CoA. (S)-Hydroxydecanoyl-CoA + NAD+ <=> 3-Oxodecanoyl-CoA + NADH + H+ (R04743, EC 1.1.1.35). Catalysed by 3-hydroxyacyl-CoA dehydrogenase: IMZ16_02280.
* 3-Oxodecanoyl-CoA <=> Octanoyl-CoA + Acetyl-CoA. Octanoyl-CoA + Acetyl-CoA <=> CoA + 3-Oxodecanoyl-CoA (R03778, EC 2.3.1.16). Catalysed by acetyl-CoA acyltransferase: IMZ16_02285.
* (S)-3-Hydroxyoctanoyl-CoA <=> 3-Oxooctanoyl-CoA. (S)-3-Hydroxyoctanoyl-CoA + NAD+ <=> 3-Oxooctanoyl-CoA + NADH + H+ (R04745, EC 1.1.1.35). Catalysed by 3-hydroxyacyl-CoA dehydrogenase: IMZ16_02280.
* 3-Oxooctanoyl-CoA <=> Hexanoyl-CoA + Acetyl-CoA. Hexanoyl-CoA + Acetyl-CoA <=> CoA + 3-Oxooctanoyl-CoA (R04747, EC 2.3.1.16). Catalysed by acetyl-CoA acyltransferase: IMZ16_02285.
* (S)-Hydroxyhexanoyl-CoA <=> 3-Oxohexanoyl-CoA. (S)-Hydroxyhexanoyl-CoA + NAD+ <=> 3-Oxohexanoyl-CoA + NADH + H+ (R04748, EC 1.1.1.35). Catalysed by 3-hydroxyacyl-CoA dehydrogenase: IMZ16_02280.
* 3-Oxohexanoyl-CoA <=> Butanoyl-CoA + Acetyl-CoA. Acetyl-CoA + Butanoyl-CoA <=> CoA + 3-Oxohexanoyl-CoA (R01177, EC 2.3.1.16, 2.3.1.9). Catalysed by acetyl-CoA C-acetyltransferase: IMZ16_00705; acetyl-CoA acyltransferase: IMZ16_02285.
* (S)-3-Hydroxybutanoyl-CoA <=> Acetoacetyl-CoA. (S)-3-Hydroxybutanoyl-CoA + NAD+ <=> Acetoacetyl-CoA + NADH + H+ (R01975, EC 1.1.1.35). Catalysed by 3-hydroxyacyl-CoA dehydrogenase: IMZ16_02280.
* Acetoacetyl-CoA <=> Acetyl-CoA. 2 Acetyl-CoA <=> CoA + Acetoacetyl-CoA (R00238, EC 2.3.1.16, 2.3.1.9). Catalysed by acetyl-CoA C-acetyltransferase: IMZ16_00705; acetyl-CoA acyltransferase: IMZ16_02285.
* Hexadecanoic acid => Palmitoyl-CoA. ATP + Hexadecanoic acid + CoA <=> AMP + Palmitoyl-CoA + Diphosphate (R01280, EC 6.2.1.3). Catalysed by long-chain-fatty-acid---CoA ligase: IMZ16_02470, IMZ16_02475, IMZ16_09355.
* Hexadecanoyl-[acp] => 3-Oxostearoyl-[acp]. Hexadecanoyl-[acp] + Malonyl-[acyl-carrier protein] <=> 3-Oxostearoyl-[acp] + Acyl-carrier protein + CO2 (R07762, EC 2.3.1.179, 2.3.1.41). Catalysed by 3-oxoacyl-[acyl-carrier-protein] synthase I: IMZ16_07670; 3-oxoacyl-[acyl-carrier-protein] synthase II: fabF, IMZ16_07725.
* 3-Oxostearoyl-[acp] => (3R)-3-Hydroxyoctadecanoyl-[acyl-carrier protein]. 3-Oxostearoyl-[acp] + NADPH + H+ <=> (3R)-3-Hydroxyoctadecanoyl-[acyl-carrier protein] + NADP+ (R07763, EC 1.1.1.100). Catalysed by 3-oxoacyl-[acyl-carrier protein] reductase: fabG.
* (3R)-3-Hydroxyoctadecanoyl-[acyl-carrier protein] => (2E)-Octadecenoyl-[acp]. (3R)-3-Hydroxyoctadecanoyl-[acyl-carrier protein] <=> (2E)-Octadecenoyl-[acp] + H2O (R07764, EC 2.3.1.-, 4.2.1.-). Catalysed by 3-hydroxyacyl-[acyl-carrier-protein] dehydratase: IMZ16_07705.
* (2E)-Octadecenoyl-[acp] => Octadecanoyl-[acyl-carrier protein]. (2E)-Octadecenoyl-[acp] + NADH + H+ <=> Octadecanoyl-[acyl-carrier protein] + NAD+ (R07765, EC 1.3.1.9). Catalysed by enoyl-[acyl-carrier protein] reductase I: IMZ16_00630; enoyl-[acyl-carrier protein] reductase II: IMZ16_02775.

The pathway described above: Fatty acid metabolism - Cruoricaptor ignavus
KEGG pathway civ01212
Class: Pathway map

Modules complete in this genome:
* beta-Oxidation, acyl-CoA synthesis (M00086)
* Fatty acid biosynthesis, initiation (M00082)
* Fatty acid biosynthesis, elongation (M00083)
